iMO1056 (opencobra/cobratoolbox): Citrate Cycle (TCA)
Organism: Pseudomonas aeruginosa PAO1
8 reactions and 19 genes.

reaction | equation | compartment | EC | gene rule | PMID
succinate dehydrogenase | Succinate + FAD ⇌ Fumarate + FADH2 | cytosol | 1.3.5.1 | sdhC and sdhD and sdhA and sdhB | -
fumarase | Fumarate + H2O ⇌ L-Malate | cytosol | 4.2.1.2 | fumC2 or fumC1 or PA4333 | -
Malate dehydrogenase (ubiquinone 8 as acceptor) | Ubiquinone-8 + L-Malate → Ubiquinol-8 + Oxaloacetate | cytosol | - | mqoA or mqoB | -
citrate synthase | Acetyl-CoA + Oxaloacetate + H2O → H+ + Citrate + Coenzyme A | cytosol | 2.3.3.1, 2.3.3.16, 2.3.3.3 | prpC or gltA | -
aconitase | Citrate ⇌ Isocitrate | cytosol | 4.2.1.3 | acnB or acnA | -
isocitrate dehydrogenase (NADP) | Isocitrate + Nicotinamide adenine dinucleotide phosphate ⇌ Nicotinamide adenine dinucleotide phosphate - reduced + 2-Oxoglutarate + CO2 | cytosol | - | icd | -
2-oxoglutarate dehydrogenase | Nicotinamide adenine dinucleotide + Coenzyme A + 2-Oxoglutarate → CO2 + Succinyl-CoA + Nicotinamide adenine dinucleotide - reduced | cytosol | - | lpd3 and sucA and sucB | -
succinyl-CoA synthetase (ADP-forming) | Succinate + ATP + Coenzyme A ⇌ Phosphate + Succinyl-CoA + ADP | cytosol | 6.2.1.5 | sucC and sucD | -